Cardiolipin Biosynthesis CL(16:0/16:0/16:0/20:2(11Z,14Z)) (SMP0205877)

Organism: Homo sapiens
Category: Metabolite Pathway / Metabolic

Reactions among these elements
1. Dihydroxyacetone phosphate + NADH => Glycerol 3-phosphate + NAD; enzyme: Glycerol-3-phosphate dehydrogenase [NAD(+)], cytoplasmic (GPD1)
2. LysoPA(16:0/0:0) => PA(16:0/16:0); enzyme: Phosphatidate cytidylyltransferase 2
3. Cytidine triphosphate + PA(16:0/16:0) => Pyrophosphate + CDP-DG(16:0/16:0); enzyme: Phosphatidate cytidylyltransferase 2 (CDS2)
4. CDP-DG(16:0/16:0) => PGP(16:0/16:0); enzyme: CDP-diacylglycerol--glycerol-3-phosphate 3-phosphatidyltransferase, mitochondrial (PGS1)
5. PGP(16:0/16:0) => PG(16:0/16:0); enzyme: Phosphatidylglycerophosphatase and protein-tyrosine phosphatase 1 (PTPMT1)
6. PGP(16:0/16:0) + Water => PG(16:0/16:0) + Phosphate; enzyme: Phosphatidylglycerophosphatase and protein-tyrosine phosphatase 1 (PTPMT1)
7. CDP-DG(16:0/16:0) + Glycerol 3-phosphate => PGP(16:0/16:0) + Cytidine monophosphate; enzyme: CDP-diacylglycerol--glycerol-3-phosphate 3-phosphatidyltransferase, mitochondrial (PGS1)

Proteins
Glycerol-3-phosphate dehydrogenase [NAD(+)], cytoplasmic (GPD1, P21695); 1-Acyl-sn-glycerol-3-phosphate acyltransferase epsilon (AGPAT5, Q9NUQ2); Phosphatidate cytidylyltransferase 2 (CDS2, O95674); CDP-diacylglycerol--glycerol-3-phosphate 3-phosphatidyltransferase, mitochondrial (PGS1, Q32NB8); Phosphatidylglycerophosphatase and protein-tyrosine phosphatase 1 (PTPMT1, Q8WUK0); Cardiolipin synthase (CRLS1, Q9UJA2); Glycerol-3-phosphate acyltransferase

Genes in the diagram
GPAM

Metabolites
CDP-DG(16:0/16:0); Coenzyme A; Cytidine monophosphate; Cytidine triphosphate; Dihydroxyacetone phosphate; Glycerol 3-phosphate; Hydrogen Ion; LysoPA(16:0/0:0); NAD; NADH; PA(16:0/16:0); PG(16:0/16:0); PGP(16:0/16:0); Phosphate; Pyrophosphate; Water

Description
Cardiolipin (CL) is an important component of the inner mitochondrial membrane where it constitutes about 20% of the total lipid composition. It is essential for the optimal function of numerous enzymes that are involved in mitochondrial energy metabolism (Wikipedia). Cardiolipin biosynthesis occurs mainly in the mitochondria, but there also exists an alternative synthesis route for CDP-diacylglycerol that takes place in the endoplasmic reticulum. This second route may supplement this pathway. All membrane-localized enzymes are coloured dark green in the image. First, dihydroxyacetone phosphate (or glycerone phosphate) from glycolysis is used by the cytosolic enzyme glycerol-3-phosphate dehydrogenase [NAD(+)] to synthesize sn-glycerol 3-phosphate. Second, the mitochondrial outer membrane enzyme glycerol-3-phosphate acyltransferase esterifies an acyl-group to the sn-1 position of sn-glycerol 3-phosphate to form 1-acyl-sn-glycerol 3-phosphate (lysophosphatidic acid or LPA). Third, the enzyme 1-acyl-sn-glycerol-3-phosphate acyltransferase converts LPA into phosphatidic acid (PA or 1,2-diacyl-sn-glycerol 3-phosphate) by esterifying an acyl-group to the sn-2 position of the glycerol backbone. PA is then transferred to the inner mitochondrial membrane to continue cardiolipin synthesis. Fourth, magnesium-dependent phosphatidate cytidylyltransferase catalyzes the conversion of PA into CDP-diacylglycerol. Fifth, CDP-diacylglycerol--glycerol-3-phosphate 3-phosphatidyltransferase synthesizes phosphatidylglycerophosphate (PGP). Sixth, phosphatidylglycerophosphatase and protein-tyrosine phosphatase dephosphorylates PGP to form phosphatidylglycerol (PG). Last, cardiolipin synthase catalyzes the synthesis of cardiolipin by transferring a phosphatidyl group from a second CDP-diacylglycerol to PG. It requires a divalent metal cation cofactor.

References
PMID 16678169, PMID 21173190, PMID 22409430, PMID 16460752, PMID 24549054, PMID 7772607, PMID 14702039, PMID 17974005